iEhel (maureencarey/paradigm): Sterol Biosynthesis
Organism: an organism or community that the file does not name
4 reactions and 1 gene.
The model file names no subsystems; reactions are grouped by the subsystem or pathway that their identifiers have in BiGG, VMH, KEGG or MetaCyc, so a group may be only a fragment of its pathway.

- CoA + R Mevalonate + 2 NADP+ => 2 H+ + Hydroxymethylglutaryl CoA C27H39N7O20P3S + 2 NADPH in the cytoplasm. Hydroxymethylglutaryl CoA reductase (EC 1.1.1.34), no gene assigned.
- ATP + R Mevalonate => R 5 Phosphomevalonate + ADP + H+ in the cytoplasm. Mevalonate kinase  atp (EC 2.7.1.36), no gene assigned.
- R 5 Phosphomevalonate + ATP => R 5 Diphosphomevalonate + ADP in the cytoplasm. Phosphomevalonate kinase (EC 2.7.4.2), encoded by EHEL_101540.
- R 5 Diphosphomevalonate + ATP => ADP + CO2 + Isopentenyl diphosphate + Phosphate in the cytoplasm. Diphosphomevalonate decarboxylase (EC 4.1.1.33), no gene assigned.